Methane metabolism in Bacteroidales bacterium UBA1176
Subsystem of 1950378.0 (lanl/friendlyNets), a genome-scale metabolic model of Bacteroidales bacterium UBA1176. It holds 4 reactions and 5 genes.
The model file names no subsystems; reactions are grouped by the subsystem or pathway that their identifiers have in BiGG, VMH, KEGG or MetaCyc, so a group may be only a fragment of its pathway.

- D-fructose-6-phosphate + ATP → D-fructose-1,6-bisphosphate + ADP + H+ in the cytosol. ATP:D-fructose-6-phosphate 1-phosphotransferase (EC 2.7.1.11), encoded by MDA3823722.1 or MDA3821417.1 or MDA3822058.1.
- D-fructose-1,6-bisphosphate ⇌ Glycerone-phosphate + Glyceraldehyde3-phosphate in the cytosol. D-fructose-1,6-bisphosphate D-glyceraldehyde-3-phosphate-lyase (glycerone-phosphate-forming) (EC 4.1.2.13), encoded by MDA3823259.1.
- Phosphoenolpyruvate + Sulfite → (2R)-Phosphosulfolactate in the cytosol. (2R)-O-phospho-3-sulfolactate sulfo-lyase (EC 4.4.1.19), encoded by MDA3821721.1.
- Formaldehyde + GSH ⇌ S-(Hydroxymethyl)glutathione in the cytosol. S-(hydroxymethyl)glutathione synthase (EC 4.4.1.22), no gene assigned.